filtered-Reactions.tbl (DriesClose/Validation-PaRMMoSaHN): L-rhamnose degradation I
Organism: an organism or community that the file does not name
5 reactions and 3 genes.

- ATP + L-Lyxulose => H+ + ADP + L-Xylulose 1-phosphate in the cytosol. ATP:L-xylulose 1-phosphotransferase (EC 2.7.1.5), encoded by BPNJPA_12235 or BPNJPA_12600.
- L-Rhamnose <=> L-Rhamnulose in the cytosol. L-Rhamnose ketol-isomerase (EC 5.3.1.14), encoded by BPNJPA_12595.
- ATP + L-Rhamnulose => H+ + ADP + L-Rhamnulose 1-phosphate in the cytosol. ATP:L-rhamnulose 1-phosphotransferase (EC 2.7.1.5), encoded by BPNJPA_12235 or BPNJPA_12600.
- beta-L-Rhamnose <=> L-Rhamnulose in the cytosol. L-Rhamnose ketol-isomerase (EC 5.3.1.14), encoded by BPNJPA_12595.
- alpha-L-Rhamnose <=> L-Rhamnulose in the cytosol. L-Rhamnose ketol-isomerase (EC 5.3.1.14), encoded by BPNJPA_12595.